A KEGG organism pathway
Organism: Paenarthrobacter sp. NyZ202 (Prokaryotes > Bacteria > Actinomycetota > Paenarthrobacter)
Genes are placed on KEGG's reference pathway by orthology. The organism may not use every step.
Only part of this genome's gene assignments is listed here.

Reactions
  3-Cyano-L-alanine => gamma-Glutamyl-beta-cyanoalanine. 3-Cyano-L-alanine + L-Glutamate <=> gamma-Glutamyl-beta-cyanoalanine + H2O (R03970, EC 2.3.2.2). Catalysed by gamma-glutamyltranspeptidase / glutathione hydrolase: ggt (ACPFL9_17360).
  3-Aminopropiononitrile => gamma-Glutamyl-beta-aminopropiononitrile. 3-Aminopropiononitrile + L-Glutamate <=> gamma-Glutamyl-beta-aminopropiononitrile + H2O (R03971, EC 2.3.2.2). Catalysed by gamma-glutamyltranspeptidase / glutathione hydrolase: ggt.
  Glycine <=> L-Serine. 5,10-Methylenetetrahydrofolate + Glycine + H2O <=> Tetrahydrofolate + L-Serine (R00945, EC 2.1.2.1). Catalysed by glycine hydroxymethyltransferase: glyA (ACPFL9_06170), glyA (ACPFL9_19200), glyA (ACPFL9_20050).

This pathway is Cyanoamino acid metabolism - Paenarthrobacter sp. NyZ202.
KEGG pathway pany00460
Class: Metabolism > Metabolism of other amino acids
